Cardiolipin Biosynthesis CL(a-13:0/a-13:0/i-15:0/i-13:0) (SMP0043812, PW044716)

Organism: Homo sapiens
Category: Disease

Description:
Cardiolipin (CL) is an important component of the inner mitochondrial membrane where it constitutes about 20% of the total lipid composition. It is essential for the optimal function of numerous enzymes that are involved in mitochondrial energy metabolism. (Wikipedia) Cardiolipin biosynthesis occurs mainly in the mitochondria, but there also exists an alternative synthesis route for CDP-diacylglycerol that takes place in the endoplasmic reticulum. This second route may supplement this pathway. All membrane-localized enzymes are coloured dark green in the image. First, dihydroxyacetone phosphate (or glycerone phosphate) from glycolysis is used by the cytosolic enzyme glycerol-3-phosphate dehydrogenase [NAD(+)] to synthesize sn-glycerol 3-phosphate. Second, the mitochondrial outer membrane enzyme glycerol-3-phosphate acyltransferase esterifies an acyl-group to the sn-1 position of sn-glycerol 3-phosphate to form 1-acyl-sn-glycerol 3-phosphate (lysophosphatidic acid or LPA). Third, the enzyme 1-acyl-sn-glycerol-3-phosphate acyltransferase converts LPA into phosphatidic acid (PA or 1,2-diacyl-sn-glycerol 3-phosphate) by esterifying an acyl-group to the sn-2 position of the glycerol backbone. PA is then transferred to the inner mitochondrial membrane to continue cardiolipin synthesis. Fourth, magnesium-dependent phosphatidate cytidylyltransferase catalyzes the conversion of PA into CDP-diacylglycerol. Fifth, CDP-diacylglycerol--glycerol-3-phosphate 3-phosphatidyltransferase synthesizes phosphatidylglycerophosphate (PGP). Sixth, phosphatidylglycerophosphatase and protein-tyrosine phosphatase dephosphorylates PGP to form phosphatidylglycerol (PG). Last, cardiolipin synthase catalyzes the synthesis of cardiolipin by transferring a phosphatidyl group from a second CDP-diacylglycerol to PG. It requires a divalent metal cation cofactor. Newly synthesized cardiolipins undergo remodeling, a process carried out by the enzyme tafazzin. A mutated tafazzin gene disrupts this post-synthetic remodeling and causes Barth syndrome (BTHS), an X-linked human disease (PMID: 16973164). BTHS patients seem to lack acyl specificity and consequently, many potential cardiolipin species can exist (PMID: 16226238).

Proteins:
Phosphatidate cytidylyltransferase 2 (CDS2, O95674); Cardiolipin synthase (CRLS1, Q9UJA2); CDP-diacylglycerol--glycerol-3-phosphate 3-phosphatidyltransferase, mitochondrial (PGS1, Q32NB8); Glycerol-3-phosphate acyltransferase 1, mitochondrial (GPAM, Q9HCL2); Glycerol-3-phosphate dehydrogenase [NAD(+)], cytoplasmic (GPD1, P21695); Phosphatidylglycerophosphatase and protein-tyrosine phosphatase 1 (PTPMT1, Q8WUK0); 1-acyl-sn-glycerol-3-phosphate acyltransferase epsilon (AGPAT5, Q9NUQ2)

Metabolites:
Anteisotridecanoyl-CoA; CDP-DG(a-13:0/a-13:0); CDP-DG(i-15:0/i-13:0); CL(a-13:0/a-13:0/i-15:0/i-13:0); Coenzyme A; Cytidine monophosphate; Cytidine triphosphate; Dihydroxyacetone phosphate; Glycerol 3-phosphate; Hydrogen Ion; LPA(a-13:0/0:0); NAD; NADH; PA(a-13:0/a-13:0); PG(a-13:0/a-13:0); PGP(a-13:0/a-13:0); Phosphate; Pyrophosphate; Water

Steps:
1. NADH + Dihydroxyacetone phosphate + Hydrogen Ion => NAD + Glycerol 3-phosphate; catalyst: Glycerol-3-phosphate dehydrogenase [NAD(+)], cytoplasmic (GPD1)
2. Anteisotridecanoyl-CoA + Glycerol 3-phosphate => Coenzyme A + LPA(a-13:0/0:0); catalyst: Glycerol-3-phosphate acyltransferase 1, mitochondrial (GPAM)
3. Anteisotridecanoyl-CoA + LPA(a-13:0/0:0) => Coenzyme A + PA(a-13:0/a-13:0); catalyst: 1-acyl-sn-glycerol-3-phosphate acyltransferase epsilon (AGPAT5)
4. Cytidine triphosphate + PA(a-13:0/a-13:0) => CDP-DG(a-13:0/a-13:0) + Pyrophosphate; catalyst: Phosphatidate cytidylyltransferase 2 (CDS2); EC 2.7.7.41
5. CDP-DG(a-13:0/a-13:0) + Glycerol 3-phosphate => Cytidine monophosphate + PGP(a-13:0/a-13:0); catalyst: CDP-diacylglycerol--glycerol-3-phosphate 3-phosphatidyltransferase, mitochondrial (PGS1); EC 2.7.8.5
6. Water + PGP(a-13:0/a-13:0) => Phosphate + PG(a-13:0/a-13:0); catalyst: Phosphatidylglycerophosphatase and protein-tyrosine phosphatase 1 (PTPMT1)
7. CDP-DG(i-15:0/i-13:0) + PG(a-13:0/a-13:0) => Cytidine monophosphate + CL(a-13:0/a-13:0/i-15:0/i-13:0); catalyst: Cardiolipin synthase (CRLS1)

Linked pathways:
Glycolysis via Dihydroxyacetone phosphate

References:
PMID 16678169, PMID 21173190, PMID 22409430, PMID 18238778, PMID 16460752, PMID 24549054, PMID 7772607, PMID 14702039, PMID 17974005